Glycerolipid metabolism in Blattabacterium sp. (Panesthia angustipennis spadica) str. BPAA
Subsystem of Path2Models BMID000000142125, a genome-scale metabolic model of Blattabacterium sp. (Panesthia angustipennis spadica) str. BPAA. It holds 3 reactions and 2 genes.
The model assigns no subsystems; reactions are grouped by the KEGG pathway of their KEGG reaction, so a group may be only a fragment of its pathway. Arrows are two-way because the pipeline did not curate directions.

- a 1,2-diacylglycerol-3-phosphate + CoA <-> 1-acyl-sn-glycerol 3-phosphate + acyl-CoA in the intracellular. acyl-CoA:1-acyl-sn-glycerol-3-phosphate 2-O-acyltransferase (EC 2.3.1.51), encoded by BPAA_134.
- H(+) + sn-glycerol 3-phosphate(2-) + ADP <-> ATP + alditol in the intracellular. ATP:glycerol 3-phosphotransferase (EC 2.7.1.30), encoded by BPAA_184.
- H2O + sn-glycerol 3-phosphate(2-) <-> alditol + phosphate in the intracellular. sn-glycerol-3-phosphate phosphohydrolase (EC 3.1.3.21), encoded by BPAA_184.

Genes: BPAA_134, BPAA_184